KBase model GCF_000294715.1: Fatty acid biosynthesis
Organism: Bartonella quintana RM-11
28 reactions and 11 genes.
The model file names no subsystems; reactions are grouped by the subsystem or pathway that their identifiers have in BiGG, VMH, KEGG or MetaCyc, so a group may be only a fragment of its pathway.

1. biotin-carboxyl-carrier-protein:carbon-dioxide ligase (ADP-forming) (rxn06672_c0), EC 6.3.4.14
   ATP + H2CO3 + Holo-[carboxylase] <=> ADP + Phosphate + H+ + Carboxybiotin-carboxyl-carrier protein  (cytosol)
   Genes: RM11_RS03285 and RM11_RS03290

2. Dodecanoyl-[acyl-carrier protein]:malonyl-CoA C-acyltransferase(decarboxylating, oxoacyl- and enoyl-reducing) (rxn05324_c0), EC 1.3.1.9, 2.3.1.86
   NADH + 2 H+ + (2E)-Dodecenoyl-[acp] => NAD + Dodecanoyl-ACP  (cytosol)
   Genes: RM11_RS01790 and RM11_RS00590

3. dodecanoyl-[acyl-carrier-protein]:malonyl-[acyl-carrier-protein] C-acyltransferase (decarboxylating) (rxn05345_c0), EC 2.3.1.179, 2.3.1.180, 2.3.1.41
   Dodecanoyl-ACP + Malonyl-acyl-carrierprotein- => CO2 + 3-oxotetradecanoyl-acp + ACP  (cytosol)
   Genes: (RM11_RS02790 and RM11_RS02330 and RM11_RS02700 and RM11_RS02695) or RM11_RS00595

4. (3R)-3-Hydroxytetradecanoyl-[acyl-carrier-protein]:NADP+ oxidoreductase (rxn05342_c0), EC 1.1.1.100, 2.3.1.85, 2.3.1.86
   NADP + HMA <=> NADPH + 3-oxotetradecanoyl-acp  (cytosol)
   Genes: RM11_RS02320

5. [Acyl-carrier-protein] acetyltransferase (rxn05458_c0)
   CoA + H+ + hexadecanoyl-acp <=> Palmitoyl-CoA + ACP  (cytosol)
   Genes: RM11_RS02315

6. Malonyl-CoA:[acyl-carrier-protein] S-malonyltransferase (rxn05465_c0), EC 2.3.1.39, 2.3.1.85, 2.3.1.86
   H+ + Malonyl-CoA + ACP <=> CoA + Malonyl-acyl-carrierprotein-  (cytosol)
   Genes: RM11_RS02315

7. butyryl-[acyl-carrier protein]:malonyl-[acyl-carrier-protein] C-acyltransferase (decarboxylating) (rxn05346_c0), EC 2.3.1.179, 2.3.1.180, 2.3.1.41
   Butyryl-ACP + Malonyl-acyl-carrierprotein- => CO2 + 3-Oxohexanoyl-[acp] + ACP  (cytosol)
   Genes: (RM11_RS02695 and RM11_RS02330 and RM11_RS02700 and RM11_RS02790) or RM11_RS00595

8. (3R)-3-Hydroxyhexanoyl-[acyl-carrier-protein]:NADP+ oxidoreductase (rxn05337_c0), EC 1.1.1.100, 2.3.1.85, 2.3.1.86
   NADP + D-3-Hydroxyhexanoyl-[acp] <=> NADPH + 3-Oxohexanoyl-[acp]  (cytosol)
   Genes: RM11_RS02320

9. acetyl-CoA:[acyl-carrier-protein] S-acetyltransferase (rxn05349_c0), EC 2.3.1.179, 2.3.1.180, 2.3.1.38
   Acetyl-CoA + ACP <=> CoA + Acetyl-ACP  (cytosol)
   Genes: RM11_RS02790 and RM11_RS02330 and RM11_RS02700 and RM11_RS02695

10. Acyl-[acyl-carrier-protein]:malonyl-[acyl-carrier-protein] C-acyltransferase (decarboxylating) (rxn05347_c0), EC 2.3.1.179, 2.3.1.180, 2.3.1.41
   Malonyl-acyl-carrierprotein- + Acetyl-ACP => CO2 + Acetoacetyl-ACP + ACP  (cytosol)
   Genes: (RM11_RS02790 and RM11_RS02330 and RM11_RS02700 and RM11_RS02695) or RM11_RS00595

11. (3R)-3-Hydroxybutanoyl-[acyl-carrier protein]:NADP+ oxidoreductase (rxn05339_c0), EC 1.1.1.100, 2.3.1.85, 2.3.1.86
   NADP + (R)-3-Hydroxybutanoyl-[acyl-carrier protein] <=> NADPH + Acetoacetyl-ACP  (cytosol)
   Genes: RM11_RS02320

12. fatty-acyl-ACP synthase (n-C14:0ACP), mitochondrial (rxn09436_c0)
   H2O + 2 NADP + CO2 + Myristoyl-ACP + ACP => 2 NADPH + 2 H+ + Dodecanoyl-ACP + Malonyl-acyl-carrierprotein-  (cytosol)

13. hexanoyl-[acyl-carrier protein]:malonyl-[acyl-carrier-protein] C-acyltransferase (decarboxylating) (rxn05350_c0), EC 2.3.1.179, 2.3.1.180, 2.3.1.41
   H+ + Hexanoyl-ACP + Malonyl-acyl-carrierprotein- => CO2 + 3-oxooctanoyl-acp + ACP  (cytosol)
   Genes: (RM11_RS02790 and RM11_RS02330 and RM11_RS02700 and RM11_RS02695) or RM11_RS00595

14. (3R)-3-Hydroxyoctanoyl-[acyl-carrier-protein]:NADP+ oxidoreductase (rxn05341_c0), EC 1.1.1.100, 2.3.1.85, 2.3.1.86
   NADP + (R)-3-Hydroxyoctanoyl-[acyl-carrier protein] <=> NADPH + H+ + 3-oxooctanoyl-acp  (cytosol)
   Genes: RM11_RS02320

15. Decanoyl-[acyl-carrier protein]:malonyl-[acyl-carrier-protein] C-acyltransferase (decarboxylating) (rxn05348_c0), EC 2.3.1.179, 2.3.1.180, 2.3.1.41
   Decanoyl-ACP + Malonyl-acyl-carrierprotein- => CO2 + 3-oxododecanoyl-acp + ACP  (cytosol)
   Genes: (RM11_RS02790 and RM11_RS02330 and RM11_RS02700 and RM11_RS02695) or RM11_RS00595

16. (3R)-3-Hydroxydodecanoyl-[acyl-carrier-protein]:NADP+ oxidoreductase (rxn05340_c0), EC 1.1.1.100, 2.3.1.85, 2.3.1.86
   NADP + D-3-Hydroxydodecanoyl-[acp] <=> NADPH + 3-oxododecanoyl-acp  (cytosol)
   Genes: RM11_RS02320

17. Tetradecanoyl-[acyl-carrier protein]:malonyl-[acyl-carrier-protein] C-acyltransferase (decarboxylating) (rxn05344_c0), EC 2.3.1.179, 2.3.1.180, 2.3.1.41
   Myristoyl-ACP + Malonyl-acyl-carrierprotein- => CO2 + 3-oxohexadecanoyl-acp + ACP  (cytosol)
   Genes: (RM11_RS02695 and RM11_RS02330 and RM11_RS02700 and RM11_RS02790) or RM11_RS00595

18. (3R)-3-Hydroxypalmitoyl-[acyl-carrier-protein]:NADP+ oxidoreductase (rxn05336_c0), EC 1.1.1.100, 2.3.1.85, 2.3.1.86
   NADP + R-3-hydroxypalmitoyl-acyl-carrierprotein- <=> NADPH + 3-oxohexadecanoyl-acp  (cytosol)
   Genes: RM11_RS02320

19. Octanoyl-[acyl-carrier protein]:malonyl-[acyl-carrier-protein] C-acyltransferase (decarboxylating) (rxn05343_c0), EC 2.3.1.179, 2.3.1.180, 2.3.1.41
   Octanoyl-ACP + Malonyl-acyl-carrierprotein- => CO2 + 3-oxodecanoyl-acp + ACP  (cytosol)
   Genes: (RM11_RS02790 and RM11_RS02330 and RM11_RS02700 and RM11_RS02695) or RM11_RS00595

20. (3R)-3-Hydroxydecanoyl-[acyl-carrier-protein]:NADP+ oxidoreductase (rxn05338_c0), EC 1.1.1.100, 2.3.1.85, 2.3.1.86
   NADP + (R)-3-Hydroxydecanoyl-[acyl-carrier protein] <=> NADPH + H+ + 3-oxodecanoyl-acp  (cytosol)
   Genes: RM11_RS02320

21. Decanoyl-[acyl-carrier protein]:malonyl-CoA C-acyltransferase(decarboxylating, oxoacyl- and enoyl-reducing) (rxn05327_c0), EC 1.3.1.9, 2.3.1.86
   NADH + 2 H+ + (2E)-Decenoyl-[acp] => NAD + Decanoyl-ACP  (cytosol)
   Genes: RM11_RS01790 and RM11_RS00590

22. Butyryl-[acyl-carrier protein]:malonyl-CoA C-acyltransferase(decarboxylating, oxoacyl- and enoyl-reducing) (rxn05322_c0), EC 1.3.1.9, 2.3.1.86
   NADH + 2 H+ + But-2-enoyl-[acyl-carrier protein] => NAD + Butyryl-ACP  (cytosol)
   Genes: RM11_RS01790 and RM11_RS00590

23. rxn07579 (rxn07579_c0), EC 1.3.1.-, 1.3.1.9
   NADH + H+ + (2E)-Octadecenoyl-[acp] <=> NAD + Stearoyl-[acyl-carrier protein]  (cytosol)
   Genes: RM11_RS01790 and RM11_RS00590

24. Octanoyl-[acyl-carrier protein]:malonyl-CoA C-acyltransferase(decarboxylating, oxoacyl- and enoyl-reducing) (rxn05325_c0), EC 1.3.1.9, 2.3.1.86
   NADH + H+ + (2E)-Octenoyl-[acp] => NAD + Octanoyl-ACP  (cytosol)
   Genes: RM11_RS01790 and RM11_RS00590

25. Hexadecanoyl-[acyl-carrier protein]:malonyl-CoA C-acyltransferase(decarboxylating, oxoacyl- and enoyl-reducing) (rxn05328_c0), EC 1.3.1.9, 2.3.1.86
   NADH + H+ + (2E)-Hexadecenoyl-[acp] => NAD + hexadecanoyl-acp  (cytosol)
   Genes: RM11_RS01790 and RM11_RS00590

26. Tetradecanoyl-[acyl-carrier protein]:malonyl-CoA C-acyltransferase(decarboxylating, oxoacyl- and enoyl-reducing) (rxn05323_c0), EC 1.3.1.9, 2.3.1.86
   NADH + 2 H+ + (2E)-Tetradecenoyl-[acp] => NAD + Myristoyl-ACP  (cytosol)
   Genes: RM11_RS01790 and RM11_RS00590

27. Hexanoyl-[acyl-carrier protein]:malonyl-CoA C-acyltransferase(decarboxylating, oxoacyl- and enoyl-reducing) (rxn05326_c0), EC 1.3.1.9, 2.3.1.86
   NADH + H+ + (2E)-Hexenoyl-[acp] => NAD + Hexanoyl-ACP  (cytosol)
   Genes: RM11_RS01790 and RM11_RS00590

28. Myristicoyl-CoA desaturase (n-C14:0CoA -> n-C14:1CoA) (rxn09460_c0)
   2 H2O + NADP + Tetradecenoyl-CoA => NADPH + O2 + 2 H+ + Myristoyl-CoA  (cytosol)